L-valine degradation I in an organism or community that the file does not name
Subsystem of MAGs_co_8030 (ParkinsonLab/ChickenGIT_modeling), a genome-scale metabolic model of an organism or community that the file does not name. It holds 4 reactions and 2 genes.

- 2-Oxoglutarate + L-Leucine <=> L-Glutamate + 4MOP in the cytosol. L-Leucine:2-oxoglutarate aminotransferase (EC 2.6.1.42), encoded by MAGs_co_8030_fna9_3341_4225. KEGG R01090; MetaNetX MNXR96229.
- 2-Oxoglutarate + L-Valine <=> L-Glutamate + 3-Methyl-2-oxobutanoate in the cytosol. L-Valine:2-oxoglutarate aminotransferase (EC 2.6.1.42), encoded by MAGs_co_8030_fna9_3341_4225. KEGG R01214; MetaNetX MNXR96230.
- 2-Oxoglutarate + L-Isoleucine <=> L-Glutamate + 3MOP in the cytosol. L-Isoleucine:2-oxoglutarate aminotransferase (EC 2.6.1.42), encoded by MAGs_co_8030_fna9_3341_4225. KEGG R02199; MetaNetX MNXR96228.
- 2-Oxoglutarate + L-3-Amino-isobutyrate <=> L-Glutamate + 3-Oxo-2-methylpropanoate in the cytosol. L-3-Amino-isobutanoate:2-oxoglutarate aminotransferase (EC 2.6.1.22), encoded by MAGs_co_8030_fna3_23522_22389.